Pathway: Efferocytosis - Klebsiella pneumoniae CG43
KEGG pathway kpi04148
Organism: Klebsiella pneumoniae CG43 (Prokaryotes > Bacteria > Enterobacteria > Klebsiella)
Projected from a reference pathway through KEGG orthologs, so not all of it need apply to this organism.
Class: Cellular Processes > Transport and catabolism

## Genes
D364_05480: arginase [K01476; EC 3.5.3.1]
D364_17490: ornithine decarboxylase [K01581; EC 4.1.1.17]
